One subsystem of Methylacidiphylum fumariolicum Pic - GEMv1.0.2 (cristalzucsd/Methylacidiphilum_fumariolicum), a genome-scale metabolic model of an organism or community that the file does not name: 8 reactions and 35 genes.
The model file names no subsystems; reactions are grouped by the subsystem or pathway that their identifiers have in BiGG, VMH, KEGG or MetaCyc, so a group may be only a fragment of its pathway.

1. Nitrite Reductase (NADH), EC 1.7.1.15
   3 NADH + nitrite + 5 H+ => ammonium + 3 NAD+ + 2 H2O  (cytosol)
   Genes: nirB and KZZ20_RS08610
   Rhea 24630; KEGG R00787; MetaNetX MNXR145811

2. ATP synthase (four protons for one ATP) (periplasm), EC 7.1.2.2
   ADP [cytosol] + 4 H+ [periplasm] + phosphate [cytosol] => ATP [cytosol] + 3 H+ [cytosol] + H2O [cytosol]
   Genes: KZZ20_RS05560 and KZZ20_RS05565 and KZZ20_RS05570 and KZZ20_RS05575 and KZZ20_RS05580 and KZZ20_RS05585 and KZZ20_RS05590 and KZZ20_RS05595
   Rhea 20855; MetaNetX MNXR153059

3. NAD(P) transhydrogenase (periplasm), EC 7.1.1.1
   NADH [cytosol] + NADP+ [cytosol] + H+ [periplasm] => NADPH [cytosol] + NAD+ [cytosol] + H+ [cytosol]
   Genes: KZZ20_RS08450 and KZZ20_RS08455 and KZZ20_RS08460
   Rhea 47994; MetaNetX MNXR104804,

4. Thioredoxin reductase (NADPH), EC 1.8.1.9
   NADPH + an oxidized thioredoxin + H+ => NADP+ + a reduced thioredoxin  (cytosol)
   Genes: trxB
   Rhea 20345; KEGG R02016; MetaNetX MNXR146528

5. Polyphosphate kinase, EC 2.7.6.3
   6-(hydroxymethyl)-7,8-dihydropterin + ATP <=> AMP + (7,8-dihydropterin-6-yl)methyl diphosphate + H+  (cytosol)
   Genes: folK
   Rhea 11413; KEGG R03503; MetaNetX MNXR145237

6. NADH dehydrogenase (ubiquinone-8 & 3 protons) (periplasm), EC 7.1.1.2
   4 H+ [cytosol] + NADH [cytosol] + menaquinone-9 [periplasm] <=> NAD+ [cytosol] + 3 H+ [periplasm] + menaquinol-8 [periplasm]
   Genes: (KZZ20_RS00395 and KZZ20_RS00400 and nuoK and nuoL and KZZ20_RS00415 and KZZ20_RS00420) or (nuoB and KZZ20_RS00830 and nuoD and KZZ20_RS00840 and nuoF and KZZ20_RS00850 and KZZ20_RS00855)
   Rhea 29094; KEGG R02163; MetaNetX MNXR116078

7. Ubiquinol   cytochrome c reductase, EC 1.10.2.2
   2 an oxidized c-type cytochrome + menaquinol-8 => 2 a reduced c-type cytochrome + 2 H+ + menaquinone-9  (periplasm)
   Genes: KZZ20_RS03945 and KZZ20_RS03940 and KZZ20_RS03935 and KZZ20_RS03930 and KZZ20_RS03925 and KZZ20_RS03920 and KZZ20_RS03915
   MetaNetX MNXR96964

8. NADPH Quinone Reductase (Menaquinone-8), EC 1.6.99.6
   menaquinone-9 [periplasm] + NADH [cytosol] + H+ [cytosol] => NAD+ [cytosol] + menaquinol-8 [periplasm]
   Genes: (KZZ20_RS00395 and KZZ20_RS00400 and nuoK and nuoL and KZZ20_RS00415 and KZZ20_RS00420) or (nuoB and KZZ20_RS00830 and nuoD and KZZ20_RS00840 and nuoF and KZZ20_RS00850 and KZZ20_RS00855)
   Rhea 29115; MetaNetX MNXR101892

Genes: nirB, KZZ20_RS08610, KZZ20_RS05560, KZZ20_RS05565, KZZ20_RS05570, KZZ20_RS05575, KZZ20_RS05580, KZZ20_RS05585, KZZ20_RS05590, KZZ20_RS05595, KZZ20_RS08450, KZZ20_RS08455, KZZ20_RS08460, trxB, KZZ20_RS00395, KZZ20_RS00400, nuoK, nuoL, KZZ20_RS00415, KZZ20_RS00420, nuoB, KZZ20_RS00830, nuoD, KZZ20_RS00840, nuoF, KZZ20_RS00850, KZZ20_RS00855, folK, KZZ20_RS03945, KZZ20_RS03940, KZZ20_RS03935, KZZ20_RS03930, KZZ20_RS03925, KZZ20_RS03920, KZZ20_RS03915

Subsystem: Oxidative Phosphorylation